One subsystem of ecoli_k12-draft (kshitijtandon/fisabio-gapseq-workshop), a genome-scale metabolic model of an organism or community that the file does not name: 3 reactions and 1 gene.

1. rxn04674, EC 2.1.1.163
   S-Adenosyl-L-methionine + Demethylphylloquinone -> H+ + S-Adenosyl-homocysteine + Vitamin K1  (cytosol)
   Genes: YP_026269.1

2. S-adenosylmethione:2-demthylmenaquinole methyltransferase (menaquinone 8), EC 2.1.1.163
   S-Adenosyl-L-methionine + 2-Demethylmenaquinol 8 -> H+ + S-Adenosyl-homocysteine + Menaquinol 8  (cytosol)
   Genes: YP_026269.1

3. RXN-9220, EC 2.1.1.163
   S-Adenosyl-L-methionine + 2-[(2E,6E,10E,14E,18E)-3,7,11,15,19,23-hexamethyltetracosa-2,6,10,14,18,22-hexaen-1-yl]naphthalene-1,4-diol -> H+ + S-Adenosyl-homocysteine + Menaquinol6  (cytosol)
   Genes: YP_026269.1

Subsystem: menaquinol-9 biosynthesis